515621.3 (emmamglass/PATHGENN): Lipopolysaccharide biosynthesis
Organism: Clostridium botulinum Ba4 str. 657
3 reactions and 3 genes.
The model file names no subsystems; reactions are grouped by the subsystem or pathway that their identifiers have in BiGG, VMH, KEGG or MetaCyc, so a group may be only a fragment of its pathway.
Identifiers like ded:DHBDCA_p2683 are KEGG genes, often of other species, which seem to stand in for this genome's matching genes.

1. (3R)-3-Hydroxymyristoyl-[Acyl-Carrier Protein]:Udp-3-O-[(3R)-3-Hydroxymyristoyl]-Alpha-D-Glucosamine N-Acetyltransferase (rxn06723_c), EC 2.3.1.191
   UDP-2,3-bis(3-hydroxytetradecanoyl)glucosamine + ACP ⇌ UDP-3-O-(beta-hydroxymyristoyl)-D-glucosamine + HMA  (cytosol)
   Genes: ded:DHBDCA_p2683

2. LpxC deacetylase (rxn31098_c), EC 3.5.1.108
   UDP-3-O-(beta-hydroxymyristoyl)-N-acetylglucosamine + H2O ⇌ Acetate + UDP-3-O-(beta-hydroxymyristoyl)-D-glucosamine  (cytosol)
   Genes: bpo:BP951000_0642

3. Endotoxin Synthesis (myristoyl transferase) (rxn06848_c), EC 2.3.1.-
   kdo2-lipid a + ACP ⇌ Lauroyl-KDO2-lipid IV(A) + Myristoyl-ACP  (cytosol)
   Genes: btrh:F543_17070